One subsystem of GCA_040096145.1 (dienerlab/2026_strain_course), a genome-scale metabolic model of an organism or community that the file does not name: 3 reactions and 2 genes.

- ATP + L-Homoserine → H+ + ADP + O-Phospho-L-homoserine in the cytosol. ATP:L-homoserine O-phosphotransferase (EC 2.7.1.39), encoded by JBBMFH010000011_1_18.
- H2O + O-Phospho-L-homoserine ⇌ Phosphate + L-Threonine in the cytosol. O-phospho-L-homoserine phosphate-lyase (adding water;L-threonine-forming) (EC 4.2.3.1), encoded by JBBMFH010000011_1_19.
- H2O + 4-(Phosphonooxy)-threonine ⇌ Phosphate + 4-Hydroxy-L-threonine in the cytosol. O-Phospho-4-hydroxy-L-threonine phospho-lyase (adding water) (EC 4.2.3.1), encoded by JBBMFH010000011_1_19.

Subsystem: L-threonine biosynthesis